Pantothenate and CoA biosynthesis - Methylomonas sp. UP202
KEGG pathway meup00770
Organism: Methylomonas sp. UP202 (Prokaryotes > Bacteria > other Gammaproteobacteria > Methylomonas)
Genes are placed on KEGG's reference pathway by orthology. The organism may not use every step.
Only part of this genome's gene assignments is listed here.
Class: Metabolism > Metabolism of cofactors and vitamins

[Pantothenate biosynthesis, valine/L-aspartate => pantothenate (module M00119, complete in this genome)]
1) L-Valine <=> 3-Methyl-2-oxobutanoic acid. L-Valine + 2-Oxoglutarate <=> 3-Methyl-2-oxobutanoic acid + L-Glutamate (R01214, EC 2.6.1.42). Catalysed by branched-chain amino acid aminotransferase: QC632_04065, ilvE (QC632_05670), ilvE (QC632_13400).
2) 3-Methyl-2-oxobutanoic acid => 2-Dehydropantoate. 5,10-Methylenetetrahydrofolate + 3-Methyl-2-oxobutanoic acid + H2O <=> Tetrahydrofolate + 2-Dehydropantoate (R01226, EC 2.1.2.11). Catalysed by 3-methyl-2-oxobutanoate hydroxymethyltransferase: panB (QC632_00650).
3) 2-Dehydropantoate <=> (R)-Pantoate. (R)-Pantoate + NADP+ <=> 2-Dehydropantoate + NADPH + H+ (R02472, EC 1.1.1.169). Catalysed by 2-dehydropantoate 2-reductase: QC632_01395.
4) New starting compound: L-Aspartate => beta-Alanine. L-Aspartate <=> beta-Alanine + CO2 (R00489, EC 4.1.1.11). Catalysed by aspartate 1-decarboxylase: QC632_00660.
5) (R)-Pantoate + beta-Alanine => Pantothenate. ATP + (R)-Pantoate + beta-Alanine <=> AMP + Diphosphate + Pantothenate (R02473, EC 6.3.2.1). Catalysed by pantoate--beta-alanine ligase: panC (QC632_00655).

[Coenzyme A biosynthesis, pantothenate => CoA (module M00120, complete in this genome)]
1) Pantothenate => D-4'-Phosphopantothenate. ATP + Pantothenate <=> ADP + D-4'-Phosphopantothenate (R03018, EC 2.7.1.33). Catalysed by type III pantothenate kinase: QC632_10585.
2) D-4'-Phosphopantothenate => (R)-4'-Phosphopantothenoyl-L-cysteine. CTP + D-4'-Phosphopantothenate + L-Cysteine <=> CMP + Diphosphate + (R)-4'-Phosphopantothenoyl-L-cysteine (R04231, EC 6.3.2.5). Catalysed by phosphopantothenoylcysteine decarboxylase / phosphopantothenate---cysteine ligase: coaBC (QC632_05850).
3) (R)-4'-Phosphopantothenoyl-L-cysteine => Pantetheine 4'-phosphate. (R)-4'-Phosphopantothenoyl-L-cysteine <=> Pantetheine 4'-phosphate + CO2 (R03269, EC 4.1.1.36). Catalysed by phosphopantothenoylcysteine decarboxylase / phosphopantothenate---cysteine ligase: coaBC.
4) Pantetheine 4'-phosphate <=> Dephospho-CoA. ATP + Pantetheine 4'-phosphate <=> Diphosphate + Dephospho-CoA (R03035, EC 2.7.7.3). Catalysed by pantetheine-phosphate adenylyltransferase: coaD (QC632_23115).
5) Dephospho-CoA => CoA. ATP + Dephospho-CoA <=> ADP + CoA (R00130, EC 2.7.1.24). Catalysed by dephospho-CoA kinase: coaE (QC632_22095).

[Further reactions]
  Pantetheine 4'-phosphate <=> Dephospho-CoA. Dephospho-CoA + H2O <=> Pantetheine 4'-phosphate + AMP (R03036, EC 3.6.1.9). Catalysed by nucleoside triphosphate diphosphatase: mazG (QC632_03140).
  Pyruvate => (S)-2-Acetolactate. (S)-2-Acetolactate + CO2 <=> 2 Pyruvate (R00226, EC 2.2.1.6). Catalysed by acetolactate synthase I/II/III large subunit: QC632_03010, QC632_18090; acetolactate synthase I/III small subunit: ilvN (QC632_18095).
  (S)-2-Acetolactate => (R)-2,3-Dihydroxy-3-methylbutanoate. (R)-2,3-Dihydroxy-3-methylbutanoate + NADP+ <=> (S)-2-Acetolactate + NADPH + H+ (R04439, EC 1.1.1.86). Catalysed by ketol-acid reductoisomerase: ilvC (QC632_18100).
  (R)-2,3-Dihydroxy-3-methylbutanoate => 3-Methyl-2-oxobutanoic acid. (R)-2,3-Dihydroxy-3-methylbutanoate <=> 3-Methyl-2-oxobutanoic acid + H2O (R04441, EC 4.2.1.9). Catalysed by dihydroxy-acid dehydratase: ilvD (QC632_16035).
  Pantetheine => Pantetheine 4'-phosphate. ATP + Pantetheine <=> ADP + Pantetheine 4'-phosphate (R02971, EC 2.7.1.33). Catalysed by type III pantothenate kinase: QC632_10585.
  N-((R)-Pantothenoyl)-L-cysteine => (R)-4'-Phosphopantothenoyl-L-cysteine. ATP + N-((R)-Pantothenoyl)-L-cysteine <=> ADP + (R)-4'-Phosphopantothenoyl-L-cysteine (R04391, EC 2.7.1.33). Catalysed by type III pantothenate kinase: QC632_10585.

[Modules complete in this genome]
  Valine/isoleucine biosynthesis, pyruvate => valine / 2-oxobutanoate => isoleucine (M00019)
  Pantothenate biosynthesis, valine/L-aspartate => pantothenate (M00119)
  Coenzyme A biosynthesis, pantothenate => CoA (M00120)
